UMP biosynthesis II in an organism or community that the file does not name
Subsystem of akk_GCF_018847015.1 (Zhangjyfree/fast-mic-manuscript), a genome-scale metabolic model of an organism or community that the file does not name. It holds 8 reactions and 7 genes.

- H2O + 2 ATP + L-Glutamine + H2CO3 -> Phosphate + 2 H+ + 2 ADP + Carbamoylphosphate + L-Glutamate in the cytosol. hydrogen-carbonate:L-glutamine amido-ligase (ADP-forming, carbamate-phosphorylating) (EC 6.3.5.5), encoded by NZ_CP072018_1_1302 and (NZ_CP072018_1_1303 or NZ_CP072018_1_701). KEGG R00575; MetaNetX MNXR96485.
- Carbamoylphosphate + L-Aspartate <-> Phosphate + H+ + N-Carbamoyl-L-aspartate in the cytosol. Carbamoyl-phosphate:L-aspartate carbamoyltransferase (EC 2.1.3.2), encoded by NZ_CP072018_1_1832. KEGG R01397; MetaNetX MNXR96080.
- H2O + S-Dihydroorotate <-> H+ + N-Carbamoyl-L-aspartate in the cytosol. (S)-Dihydroorotate amidohydrolase (EC 3.5.2.3), encoded by NZ_CP072018_1_1833 or NZ_CP072018_1_2388. KEGG R01993; MetaNetX MNXR97428.
- NH3 + 2 ATP + H2CO3 -> Phosphate + 2 H+ + 2 ADP + Carbamoylphosphate in the cytosol. rxn07456 (EC 6.3.5.5), encoded by NZ_CP072018_1_1302 and (NZ_CP072018_1_1303 or NZ_CP072018_1_701). KEGG R07641; MetaNetX MNXR96486.
- S-Dihydroorotate + Ubiquinone-8 -> Orotate + Ubiquinol-8 in the cytosol. (S)-dihydroorotate:quinone oxidoreductase (EC 1.3.5.2), encoded by NZ_CP072018_1_1506.
- PRPP + Orotate -> PPi + H+ + Orotidylic acid in the cytosol. Orotidine-5'-phosphate:diphosphate phospho-alpha-D-ribosyl-transferase (EC 2.4.2.10), no gene assigned. KEGG R01870; MetaNetX MNXR102231.
- H+ + Orotidylic acid -> CO2 + UMP in the cytosol. orotidine-5'-phosphate carboxy-lyase (UMP-forming) (EC 4.1.1.23), no gene assigned. KEGG R00965; MetaNetX MNXR102190.
- PRPP + 5-FU -> PPi + 5-Fluorouridine monophosphate in the cytosol. 5-fluorouridine monophosphate:diphosphate phospho-alpha-D-ribosyl-transferase (EC 2.4.2.10), no gene assigned. KEGG R08231; MetaNetX MNXR95071.

Genes: NZ_CP072018_1_1302, NZ_CP072018_1_1303, NZ_CP072018_1_701, NZ_CP072018_1_1832, NZ_CP072018_1_1833, NZ_CP072018_1_2388, NZ_CP072018_1_1506